Cofactor and Prosthetic Group Biosynthesis in an organism or community that the file does not name
Subsystem of SRR9222464.asm1 (Gibbons-Lab/2021_microbiome_course_data), a genome-scale metabolic model of an organism or community that the file does not name. It holds 96 reactions and 71 genes.
The model file names no subsystems; reactions are grouped by the subsystem or pathway that their identifiers have in BiGG, VMH, KEGG or MetaCyc, so a group may be only a fragment of its pathway.

- Adenosyl cobinamide + ATP -> Adenosyl cobinamide phosphate + ADP + H+ in the cytosol. Adenosyl cobinamide kinase (EC 2.7.1.156), encoded by k141_131_253 or k141_131_255. KEGG R05221; MetaNetX MNXR95465.
- 2-Demethylmenaquinone 8 + S-Adenosyl-L-methionine -> S-Adenosyl-L-homocysteine + H+ + Menaquinone 8 in the cytosol. S-adenosylmethione:2-demethylmenaquinone methyltransferase, no gene assigned. MetaNetX MNXR95823.
- 5-amino-1-(5-phospho-D-ribosyl)imidazole + H2O + NAD+ -> 4-Amino-2-methyl-5-phosphomethylpyrimidine + 2 Formate + 3 H+ + NADH in the cytosol. 4-amino-2-methyl-5-phosphomethylpyrimidine synthetase, encoded by k141_84_6. MetaNetX MNXR142626.
- 4-Amino-2-methyl-5-phosphomethylpyrimidine + ATP -> 2-Methyl-4-amino-5-hydroxymethylpyrimidine diphosphate + ADP in the cytosol. Phosphomethylpyrimidine kinase (EC 2.7.4.7), encoded by k141_131_178 or k141_84_64. MetaNetX MNXR143305.
- 2-Methyl-4-amino-5-hydroxymethylpyrimidine diphosphate + H2O -> 4-Amino-2-methyl-5-phosphomethylpyrimidine + H+ + Phosphate in the cytosol. 2-Methyl-4-amino-5-hydroxymethylpyrimidine diphosphatase, encoded by k141_168_28. MetaNetX MNXR142616.
- 2-Methyl-4-amino-5-hydroxymethylpyrimidine diphosphate + 4-Methyl-5-(2-phosphoethyl)-thiazole + H+ -> Diphosphate + Thiamin monophosphate in the cytosol. Thiamine-phosphate diphosphorylase (EC 2.5.1.3), encoded by k141_131_178 or k141_84_7 or k141_84_8. Rhea 22328, 22329; KEGG R03223; MetaNetX MNXR104908.
- ATP + Thiamin monophosphate -> ADP + Thiamine diphosphate in the cytosol. Thiamine-phosphate kinase (EC 2.7.4.16), encoded by k141_131_339 or k141_141_22. Rhea 15913, 15914; KEGG R00617; MetaNetX MNXR104907.
- H2O + Thiamine diphosphate -> H+ + Phosphate + Thiamin monophosphate in the cytosol. Thiamin pyrophosphatase (EC 3.6.1.-, 3.6.1.15), encoded by k141_141_38. Rhea 27998, 27999; KEGG R00615; MetaNetX MNXR104756.
- D-Ribulose 5-phosphate -> 3,4-dihydroxy-2-butanone 4-phosphate + Formate in the cytosol. 3,4-Dihydroxy-2-butanone-4-phosphate synthase (EC 4.1.99.12), encoded by k141_132_14. KEGG R07281; MetaNetX MNXR97178.
- 4-(1-D-Ribitylamino)-5-aminouracil + 3,4-dihydroxy-2-butanone 4-phosphate -> 6,7-Dimethyl-8-(1-D-ribityl)lumazine + 2 H2O + Phosphate in the cytosol. Riboflavin synthase (EC 2.5.1.78, 2.5.1.9), encoded by k141_132_13 or k141_132_15 or (k141_132_13 and k141_132_15). KEGG R04457; MetaNetX MNXR97501.
- 2 6,7-Dimethyl-8-(1-D-ribityl)lumazine -> 4-(1-D-Ribitylamino)-5-aminouracil + Riboflavin C17H20N4O6 in the cytosol. Riboflavin synthase (EC 2.5.1.9), encoded by k141_132_13 or k141_132_15 or (k141_132_13 and k141_132_15). Rhea 20772, 20773; KEGG R00066; MetaNetX MNXR103430.
- ATP + Riboflavin C17H20N4O6 -> ADP + FMN C17H19N4O9P + H+ in the cytosol. Riboflavin kinase (EC 2.7.1.26), encoded by k141_125_57. Rhea 14357, 14358; KEGG R00549; MetaNetX MNXR103429.
- ATP + FMN C17H19N4O9P + H+ -> FAD + Diphosphate in the cytosol. FMN adenylyltransferase (EC 2.7.7.2), encoded by k141_125_57. Rhea 17237, 17238; KEGG R00161; MetaNetX MNXR95501.
- FMN C17H19N4O9P + H+ + NADPH -> Reduced FMN + NADP+ in the cytosol. FMN reductase (EC 1.5.1.-, 1.5.1.38, 1.5.1.39), encoded by k141_131_12 or k141_131_17. Rhea 21624, 21625; KEGG R05706; MetaNetX MNXR99597.
- ATP + Dihydropteroate + L-Glutamate -> ADP + 7,8-Dihydrofolate + H+ + Phosphate in the cytosol. Dihydrofolate synthase (EC 6.3.2.12, 6.3.2.17), encoded by k141_151_18. Rhea 23584, 23585; KEGG R02237; MetaNetX MNXR140043.
- 7,8-Dihydrofolate + H+ + NADPH <-> NADP+ + 5,6,7,8-Tetrahydrofolate in the cytosol. Dihydrofolate reductase (EC 1.5.1.3), encoded by k141_126_13. Rhea 15009, 15010; KEGG R00939; MetaNetX MNXR97401.
- D-Erythrose 4-phosphate + H2O + NAD+ <-> 4-Phospho-D-erythronate + 2 H+ + NADH in the cytosol. Erythrose 4-phosphate dehydrogenase (EC 1.2.1.72), encoded by k141_125_28. Rhea 12056, 12057; KEGG R01825; MetaNetX MNXR97842.
- 4-Phospho-D-erythronate + NAD+ <-> H+ + NADH + 2-Oxo-3-hydroxy-4-phosphobutanoate in the cytosol. Erythronate 4-phosphate (4per) dehydrogenase (EC 1.1.1.290), encoded by k141_157_21 or k141_57_57. Rhea 18829, 18830; KEGG R04210; MetaNetX MNXR102495.
- L-Glutamate + 2-Oxo-3-hydroxy-4-phosphobutanoate <-> 2-Oxoglutarate + O-Phospho-4-hydroxy-L-threonine in the cytosol. O-Phospho-4-hydroxy-L-threonine:2-oxoglutarate aminotransferase (EC 2.6.1.52), encoded by k141_57_56. Rhea 16573, 16574; KEGG R05085; MetaNetX MNXR102169.
- H2O + O-Phospho-4-hydroxy-L-threonine -> 4-Hydroxy-L-threonine + Phosphate in the cytosol. 4-Hydroxy-L-threonine synthase (EC 4.2.3.1), encoded by k141_181_8. Rhea 30659, 30660; KEGG R05086; MetaNetX MNXR95024.
- 4-Hydroxy-L-threonine + ATP -> ADP + H+ + O-Phospho-4-hydroxy-L-threonine in the cytosol. 4-Hydroxy-L-threonine kinase (EC 2.7.1), no gene assigned. Rhea 28787, 28788; MetaNetX MNXR95023.
- 1-deoxy-D-xylulose 5-phosphate + NAD+ + O-Phospho-4-hydroxy-L-threonine -> CO2 + 2 H2O + H+ + NADH + Pyridoxine 5'-phosphate + Phosphate in the cytosol. Pyridoxine 5'-phosphate synthase, encoded by k141_106_6. MetaNetX MNXR102439.
- O2 + Pyridoxine 5'-phosphate -> Hydrogen peroxide + Pyridoxal 5'-phosphate in the cytosol. Pyridoxine 5'-phosphate oxidase (EC 1.4.3.5), encoded by k141_167_50. Rhea 15149, 15150; KEGG R00278; MetaNetX MNXR102438.
- D-Alanine + Pyridoxal 5'-phosphate -> Pyridoxamine 5'-phosphate + Pyruvate in the cytosol. D-alanine transaminase, encoded by k141_131_78. Rhea 28562, 28563; KEGG R01147; MetaNetX MNXR95697.
- H2O + O2 + Pyridoxamine 5'-phosphate -> Hydrogen peroxide + Ammonium + Pyridoxal 5'-phosphate in the cytosol. Pyridoxamine 5'-phosphate oxidase (EC 1.4.3.5), encoded by k141_167_50. Rhea 15817, 15818; KEGG R00277; MetaNetX MNXR103355.
- L-Alanine + Pyridoxal 5'-phosphate -> Pyridoxamine 5'-phosphate + Pyruvate in the cytosol. Alanine transaminase, encoded by k141_131_78. Rhea 30023, 30024; MetaNetX MNXR95699.
- Glyceraldehyde 3-phosphate + H+ + Pyruvate -> CO2 + 1-deoxy-D-xylulose 5-phosphate in the cytosol. 1-deoxy-D-xylulose 5-phosphate synthase (EC 2.2.1.7), encoded by k141_131_385. Rhea 12605, 12606; KEGG R05636; MetaNetX MNXR97831.
- 1-deoxy-D-xylulose 5-phosphate + H+ + NADPH -> 2-C-methyl-D-erythritol 4-phosphate + NADP+ in the cytosol. 1-deoxy-D-xylulose reductoisomerase (EC 1.1.1.267), encoded by k141_30_30. Rhea 13717, 13718; KEGG R05688; MetaNetX MNXR97830.
- 2-C-methyl-D-erythritol 4-phosphate + CTP + H+ -> 4-(cytidine 5'-diphospho)-2-C-methyl-D-erythritol + Diphosphate in the cytosol. 2-C-methyl-D-erythritol 4-phosphate cytidylyltransferase (EC 2.7.7.60), encoded by k141_131_39 or k141_169_19. Rhea 13429, 13430; KEGG R05633; MetaNetX MNXR96807.
- 4-(cytidine 5'-diphospho)-2-C-methyl-D-erythritol + ATP -> 2-phospho-4-(cytidine 5'-diphospho)-2-C-methyl-D-erythritol + ADP + H+ in the cytosol. 4-(cytidine 5'-diphospho)-2-C-methyl-D-erythritol kinase (EC 2.7.1.148), encoded by k141_141_57. Rhea 18437, 18438; KEGG R05634; MetaNetX MNXR96558.
- 2-phospho-4-(cytidine 5'-diphospho)-2-C-methyl-D-erythritol -> 2-C-methyl-D-erythritol 2,4-cyclodiphosphate + CMP in the cytosol. 2-C-methyl-D-erythritol 2,4-cyclodiphosphate synthase (EC 4.6.1.12), encoded by k141_131_39. Rhea 23864, 23865; KEGG R05637; MetaNetX MNXR101424.
- 2-C-methyl-D-erythritol 2,4-cyclodiphosphate + NADH -> 1-hydroxy-2-methyl-2-(E)-butenyl 4-diphosphate + H2O + NAD+ in the cytosol. 2C-methyl-D-erythritol 2,4 cyclodiphosphate dehydratase, encoded by k141_30_28. MetaNetX MNXR101448.
- 1-hydroxy-2-methyl-2-(E)-butenyl 4-diphosphate + H+ + NADH -> Dimethylallyl diphosphate + H2O + NAD+ in the cytosol. 1-hydroxy-2-methyl-2-(E)-butenyl 4-diphosphate reductase (dmpp) (EC 1.17.1.2), encoded by k141_57_34. MetaNetX MNXR97524.
- Dimethylallyl diphosphate + Isopentenyl diphosphate -> Geranyl diphosphate + Diphosphate in the cytosol. Dimethylallyltranstransferase (EC 2.5.1.1), encoded by k141_131_383. Rhea 22408, 22409; KEGG R01658; MetaNetX MNXR97512.
- Geranyl diphosphate + Isopentenyl diphosphate -> Farnesyl diphosphate + Diphosphate in the cytosol. Geranyltranstransferase (EC 2.5.1.10), encoded by k141_131_383 or k141_30_32. Rhea 19361, 19362; KEGG R02003; MetaNetX MNXR99634.
- Farnesyl diphosphate + 8 Isopentenyl diphosphate + H+ -> 8 Diphosphate + Undecaprenyl diphosphate in the cytosol. Undecaprenyl diphosphate synthase (EC 2.5.1.31), encoded by k141_30_32. MetaNetX MNXR105043.
- 1-hydroxy-2-methyl-2-(E)-butenyl 4-diphosphate + H+ + NADH -> H2O + Isopentenyl diphosphate + NAD+ in the cytosol. 1-hydroxy-2-methyl-2-(E)-butenyl 4-diphosphate reductase (ipdp) (EC 1.17.1.2), encoded by k141_57_34. MetaNetX MNXR100874.
- ATP + L-Cysteine + 1-deoxy-D-xylulose 5-phosphate + L-Tyrosine -> 4-Hydroxy-benzyl alcohol + 4-Methyl-5-(2-phosphoethyl)-thiazole + L-Alanine + AMP + CO2 + H2O + H+ + Diphosphate in the cytosol. Thiazole phosphate synthesis, encoded by k141_131_417 or k141_141_22 or k141_151_74 or (k141_141_22 and k141_151_74) or (k141_141_22 and k141_47_11). MetaNetX MNXR104858.
- H2O + Pyridoxal 5'-phosphate -> Phosphate + Pyridoxal in the cytosol. Pyridoxal 5-phosphate phosphatase (EC 3.1.3.74), encoded by k141_168_28. Rhea 20533, 20534; KEGG R00173; MetaNetX MNXR103368.
- H2O + Pyridoxine 5'-phosphate -> Phosphate + Pyridoxine in the cytosol. Pyridoxine 5-phosphate phosphatase (EC 3.1.3.74), encoded by k141_168_28. Rhea 25112, 25113; KEGG R01911; MetaNetX MNXR102440.
- ATP + Pyridoxine -> ADP + H+ + Pyridoxine 5'-phosphate in the cytosol. Pyridoxine kinase (EC 2.7.1.35), encoded by k141_84_64. Rhea 25108, 25109; KEGG R01909; MetaNetX MNXR103362.
- ATP + GDP -> AMP + H+ + Guanosine 3',5'-bis(diphosphate) in the cytosol. GDP diphosphokinase (EC 2.7.6.5), encoded by k141_131_45 or k141_61_19. Rhea 28098, 28099; MetaNetX MNXR100088.
- H2O + Guanosine 3',5'-bis(diphosphate) -> GDP + Diphosphate in the cytosol. Guanosine-3',5'-bis(diphosphate) 3'-diphosphatase (EC 3.1.7.2), encoded by k141_131_45 or k141_131_51 or k141_61_19. Rhea 14253, 14254; KEGG R00336; MetaNetX MNXR103109.
- Oxidized glutathione + H+ + NADPH <-> 2 Reduced glutathione + NADP+ in the cytosol. Glutathione oxidoreductase (EC 1.8.1.7), no gene assigned. Rhea 11740, 11741; KEGG R00115; MetaNetX MNXR100098.
- Reduced glutathione + H2O -> Cys Gly + L-Glutamate in the periplasm. Glutathione hydralase (periplasmic) (EC 3.4.19.13), no gene assigned. Rhea 28807, 28808; KEGG R00494; MetaNetX MNXR100136.
- GTP + H2O -> 2-Amino-4-hydroxy-6-(erythro-1,2,3-trihydroxypropyl)dihydropteridine triphosphate + Formate + H+ in the cytosol. GTP cyclohydrolase I (EC 3.5.4.16), no gene assigned. Rhea 17473, 17474; KEGG R00424; MetaNetX MNXR100453.
- 2-Amino-4-hydroxy-6-(erythro-1,2,3-trihydroxypropyl)dihydropteridine triphosphate + H2O -> Dihydroneopterin monophosphate + H+ + Diphosphate in the cytosol. Dihydroneopterin triphosphate pyrophosphatase (EC 3.6.1.67), encoded by k141_131_319 or k141_25_27 or k141_57_72 or k141_89_8. Rhea 25302, 25303; KEGG R04638; MetaNetX MNXR97680.
- Dihydroneopterin monophosphate + H2O -> Dihydroneopterin + Phosphate in the cytosol. Dihydroneopterin monophosphate dephosphorylase (EC 3.6.1.-), encoded by k141_131_319 or k141_57_72 or k141_89_8. Rhea 25306, 25307; KEGG R04621; MetaNetX MNXR126238.
- GTP + 3 H2O -> 2,5-Diamino-6-(ribosylamino)-4-(3H)-pyrimidinone 5'-phosphate + Formate + 2 H+ + Diphosphate in the cytosol. GTP cyclohydrolase II (25drapp) (EC 3.5.4.25), encoded by k141_132_14. Rhea 23704, 23705; KEGG R00425; MetaNetX MNXR100455.
- 2,5-Diamino-6-(ribosylamino)-4-(3H)-pyrimidinone 5'-phosphate + H2O + H+ -> 5-Amino-6-(5'-phosphoribosylamino)uracil + Ammonium in the cytosol. Diaminohydroxyphosphoribosylaminopryrimidine deaminase (25drapp) (EC 3.5.4.26), encoded by k141_132_12. Rhea 21868, 21869; KEGG R03459; MetaNetX MNXR97435.
- 5-Amino-6-(5'-phosphoribosylamino)uracil + H+ + NADPH -> 5-Amino-6-(5'-phosphoribitylamino)uracil + NADP+ in the cytosol. 5-amino-6-(5-phosphoribosylamino)uracil reductase (EC 1.1.1.193), encoded by k141_132_12. Rhea 17845, 17846; KEGG R03458; MetaNetX MNXR95898.
- 5-Amino-6-(5'-phosphoribitylamino)uracil + H2O -> 4-(1-D-Ribitylamino)-5-aminouracil + Phosphate in the cytosol. Pyrimidine phosphatase (EC 3.1.3.-, 3.1.3.104), encoded by k141_132_13 and k141_132_15. Rhea 25197, 25198; KEGG R07280; MetaNetX MNXR96145.
- ATP + GTP -> AMP + Guanosine 3'-diphosphate 5'-triphosphate + H+ in the cytosol. GTP diphosphokinase (EC 2.7.6.5), encoded by k141_131_45 or k141_61_19. Rhea 22088, 22089; KEGG R00429; MetaNetX MNXR100457.
- Guanosine 3'-diphosphate 5'-triphosphate + H2O -> GTP + Diphosphate in the cytosol. Guanosine 3'-diphosphate 5'-triphosphate 3'-diphosphatase (EC 3.1.7.2), encoded by k141_131_45 or k141_131_51. Rhea 33055, 33056; MetaNetX MNXR100094.
- 4-Methyl-5-(2-hydroxyethyl)-thiazole + ATP -> 4-Methyl-5-(2-phosphoethyl)-thiazole + ADP + H+ in the cytosol. Hydroxyethylthiazole kinase (EC 2.7.1.50), encoded by k141_84_8. Rhea 24212, 24213; KEGG R04448; MetaNetX MNXR100611.
- 4-Amino-5-hydroxymethyl-2-methylpyrimidine + ATP -> 4-Amino-2-methyl-5-phosphomethylpyrimidine + ADP + H+ in the cytosol. Hydroxymethylpyrimidine kinase (ATP) (EC 2.7.1.49), encoded by k141_131_178. MetaNetX MNXR143164.
- Chorismate <-> Isochorismate in the cytosol. Isochorismate synthase (EC 5.4.4.2), no gene assigned. Rhea 18985, 18986; KEGG R01717; MetaNetX MNXR100784.
- H2O + Isochorismate -> 2,3-Dihydro-2,3-dihydroxybenzoate + Pyruvate in the cytosol. Isochorismatase (EC 3.3.2.1), encoded by k141_167_5. Rhea 11112, 11113; KEGG R03037; MetaNetX MNXR100785.
- 2,3-Dihydro-2,3-dihydroxybenzoate + NAD+ <-> 2,3-Dihydroxybenzoate + H+ + NADH in the cytosol. 2,3-dihydro-2,3-dihydroxybenzoate dehydrogenase (EC 1.3.1.28), encoded by k141_168_24 or k141_168_58. Rhea 23824, 23825; KEGG R01505; MetaNetX MNXR97368.
- ATP + L-Threonine -> ADP + H+ + L-Threonine O-3-phosphate in the cytosol. L threonine kinase (EC 2.7.1.177), encoded by k141_131_365. Rhea 33707, 33708; KEGG R06531; MetaNetX MNXR101251.
- H+ + L-Threonine O-3-phosphate -> D-1-Aminopropan-2-ol O-phosphate + CO2 in the cytosol. L threonine phosphate decarboxylase (EC 4.1.1.81), encoded by k141_131_250. Rhea 11492, 11493; KEGG R06530; MetaNetX MNXR104843.
- H2O + NAD+ -> AMP + 2 H+ + NMN in the cytosol. NAD diphosphatase (EC 3.6.1.22, 3.6.1.9), encoded by k141_131_369 or k141_57_72. Rhea 11800, 11801; KEGG R00103; MetaNetX MNXR101861.
- ATP + H+ + NMN -> NAD+ + Diphosphate in the cytosol. Nicotinamide-nucleotide adenylyltransferase (EC 2.7.7.1, 2.7.7.18), encoded by k141_141_36. Rhea 21360, 21361; KEGG R00137; MetaNetX MNXR95841.
- H2O + NMN -> Ammonium + Nicotinate D-ribonucleotide in the cytosol. Nicotinamide-nucleotide amidase (EC 3.5.1.42), encoded by k141_141_21. Rhea 12400, 12401; KEGG R02322; MetaNetX MNXR101969.
- ATP + NAD+ -> ADP + H+ + NADP+ in the cytosol. NAD kinase (EC 2.7.1.23), encoded by k141_131_387. Rhea 18629, 18630; KEGG R00104; MetaNetX MNXR101882.
- ATP + Deamino-NAD+ + Ammonium -> AMP + H+ + NAD+ + Diphosphate in the cytosol. NAD synthase (nh3) (EC 6.3.1.5, 6.3.5.1), encoded by k141_12_27. Rhea 21188, 21189; KEGG R00189; MetaNetX MNXR101897.
- ATP + H2O + Nicotinate + 5-Phospho-alpha-D-ribose 1-diphosphate -> ADP + Nicotinate D-ribonucleotide + Phosphate + Diphosphate in the cytosol. Nicotinic acid mononucleotide pyrophosphorylase (EC 6.3.4.21), encoded by k141_131_182. Rhea 36163, 36164; KEGG R01724; MetaNetX MNXR101909.
- ATP + Pyridoxamine -> ADP + H+ + Pyridoxamine 5'-phosphate in the cytosol. Pyridoxamine kinase (EC 2.7.1.35), encoded by k141_84_64. Rhea 25104, 25105; KEGG R02493; MetaNetX MNXR103357.
- 2-Succinyl-6-hydroxy-2,4-cyclohexadiene-1-carboxylate -> H2O + O-Succinylbenzoate in the cytosol. O-succinylbenzoate-CoA synthase (EC 4.2.1.113), no gene assigned. Rhea 10196, 10197; KEGG R04031; MetaNetX MNXR108605.
- ATP + CoA + O-Succinylbenzoate -> AMP + Diphosphate + O-Succinylbenzoyl-CoA in the cytosol. O-succinylbenzoate-CoA ligase (EC 6.2.1.26), encoded by k141_151_61. Rhea 17009, 17010; KEGG R04030; MetaNetX MNXR104612.
- O-Succinylbenzoyl-CoA -> CoA + 1,4-Dihydroxy-2-naphthoate in the cytosol. Naphthoate synthase (EC 4.1.3.36), encoded by k141_131_300. Rhea 15525, 15526; KEGG R04150; MetaNetX MNXR102012.
- 1,4-Dihydroxy-2-naphthoate + H+ + All-trans-Octaprenyl diphosphate -> 2-Demethylmenaquinol 8 + CO2 + Diphosphate in the cytosol. 1,4-dihydroxy-2-naphthoate octaprenyltransferase (EC 2.5.1.74), no gene assigned. Rhea 30099, 30100; MetaNetX MNXR97408.
- ATP + Thiamin -> ADP + H+ + Thiamin monophosphate in the cytosol. Thiamine kinase (EC 2.7.1.89), encoded by k141_131_339. MetaNetX MNXR138875.
- Hydroxymethylbilane -> H2O + Uroporphyrinogen III in the cytosol. Uroporphyrinogen-III synthase (EC 4.2.1.75), no gene assigned. Rhea 18965, 18966; KEGG R03165; MetaNetX MNXR105139.
- 4 H+ + Uroporphyrinogen III -> 4 CO2 + Coproporphyrinogen III in the cytosol. Uroporphyrinogen decarboxylase (uroporphyrinogen III) (EC 4.1.1.37), no gene assigned. Rhea 19865, 19866; KEGG R03197; MetaNetX MNXR105140.
- Coproporphyrinogen III + 2 H+ + O2 -> 2 CO2 + 2 H2O + Protoporphyrinogen IX in the cytosol. Coproporphyrinogen oxidase (O2 required) (EC 1.3.3.3), encoded by k141_131_48 or k141_132_30. Rhea 18257, 18258; KEGG R03220; MetaNetX MNXR96880.
- 1.5 O2 + Protoporphyrinogen IX -> 3 H2O + Protoporphyrin in the cytosol. Protoporphyrinogen oxidase (aerobic) (EC 1.3.3.4), encoded by k141_177_76. MetaNetX MNXR103128.
- Fe2+ + Protoporphyrin -> 2 H+ + Protoheme in the cytosol. Ferrochelatase (EC 4.99.1.1), no gene assigned. Rhea 22584, 22585; KEGG R00310; MetaNetX MNXR99471.
- 2 S-Adenosyl-L-methionine + Coproporphyrinogen III -> 2 CO2 + 2 5'-Deoxyadenosine + 2 L-Methionine + Protoporphyrinogen IX in the cytosol. Oxygen Independent coproporphyrinogen-III oxidase (EC 1.3.98.3, 1.3.99.22), encoded by k141_131_48 or k141_132_30. Rhea 15425, 15426; KEGG R06895; MetaNetX MNXR96881.
- 5'-Deoxyadenosine + H2O -> 5'-deoxyribose + Adenine in the cytosol. 5'-deoxyadenosine nuclosidase, encoded by k141_106_32. Rhea 29859, 29860; MetaNetX MNXR95069.
- 4-amino-4-deoxychorismate -> 4-Aminobenzoate + H+ + Pyruvate in the cytosol. 4-aminobenzoate synthase (EC 4.1.3.38), no gene assigned. Rhea 16201, 16202; KEGG R05553; MetaNetX MNXR95436.
- L-Aspartate + Fumarate -> H+ + Iminoaspartate + Succinate in the cytosol. L-aspartate oxidase (EC 1.5.99), no gene assigned. Rhea 30043, 30044; MetaNetX MNXR96093.
- Dihydroxyacetone phosphate + Iminoaspartate -> 2 H2O + Phosphate + Quinolinate in the cytosol. Quinolinate synthase (EC 2.5.1.72), no gene assigned. Rhea 25888, 25889; KEGG R04292; MetaNetX MNXR103400.
- 2 H+ + 5-Phospho-alpha-D-ribose 1-diphosphate + Quinolinate -> CO2 + Nicotinate D-ribonucleotide + Diphosphate in the cytosol. Nicotinate-nucleotide diphosphorylase (carboxylating) (EC 2.4.2.19), no gene assigned. Rhea 12733, 12734; KEGG R03348; MetaNetX MNXR101980.
- 3-Methyl-2-oxobutanoate + H2O + 5,10-Methylenetetrahydrofolate -> 2-Dehydropantoate + 5,6,7,8-Tetrahydrofolate in the cytosol. 3-methyl-2-oxobutanoate hydroxymethyltransferase (EC 2.1.2.11), no gene assigned. Rhea 11824, 11825; KEGG R01226; MetaNetX MNXR101702.
- 2-Dehydropantoate + H+ + NADPH -> NADP+ + (R)-Pantoate in the cytosol. 2-dehydropantoate 2-reductase (EC 1.1.1.169), encoded by k141_168_131. Rhea 16233, 16234; KEGG R02472; MetaNetX MNXR97779.
- Beta-Alanine + ATP + (R)-Pantoate -> AMP + H+ + (R)-Pantothenate + Diphosphate in the cytosol. Pantothenate synthase (EC 6.3.2.1), encoded by k141_57_36. Rhea 10912, 10913; KEGG R02473; MetaNetX MNXR102345.
- ATP + (R)-Pantothenate -> D-4'-Phosphopantothenate + ADP + H+ in the cytosol. Pantothenate kinase (EC 2.7.1.33), encoded by k141_150_1. Rhea 16373, 16374; KEGG R03018; MetaNetX MNXR103050.
- D-4'-Phosphopantothenate + CTP + L-Cysteine -> N-((R)-4-Phosphopantothenoyl)-L-cysteine + CMP + H+ + Diphosphate in the cytosol. Phosphopantothenate-cysteine ligase (EC 6.3.2.5), encoded by k141_90_29. Rhea 19397, 19398; KEGG R04231; MetaNetX MNXR103119.
- N-((R)-4-Phosphopantothenoyl)-L-cysteine + H+ -> CO2 + Pantetheine 4'-phosphate in the cytosol. Phosphopantothenoylcysteine decarboxylase (EC 4.1.1.36), encoded by k141_90_29. Rhea 16793, 16794; KEGG R03269; MetaNetX MNXR103098.
- ATP + H+ + Pantetheine 4'-phosphate -> Dephospho-CoA + Diphosphate in the cytosol. Pantetheine-phosphate adenylyltransferase (EC 2.7.7.3), encoded by k141_131_298. Rhea 19801, 19802; KEGG R03035; MetaNetX MNXR95892.
- ATP + Dephospho-CoA -> ADP + CoA + H+ in the cytosol. Dephospho-CoA kinase (EC 2.7.1.24), no gene assigned. Rhea 18245, 18246; KEGG R00130; MetaNetX MNXR97762.
- L-Glutamate 1-semialdehyde <-> 5-Amino-4-oxopentanoate in the cytosol. Glutamate-1-semialdehyde aminotransferase (EC 5.4.3.8), no gene assigned. Rhea 14265, 14266; KEGG R02272; MetaNetX MNXR99850.
- 2 5-Amino-4-oxopentanoate -> 2 H2O + H+ + Porphobilinogen in the cytosol. Porphobilinogen synthase (EC 4.2.1.24), no gene assigned. Rhea 24064, 24065; KEGG R00036; MetaNetX MNXR103095.
- L-Glutamyl-tRNA(Glu) + H+ + NADPH -> L-Glutamate 1-semialdehyde + NADP+ + TRNA (Glu) in the cytosol. Glutamyl-tRNA reductase (EC 1.2.1.70), no gene assigned. KEGG R04109; MetaNetX MNXR100294.
- ATP + L-Glutamate + TRNA (Glu) -> AMP + L-Glutamyl-tRNA(Glu) + Diphosphate in the cytosol. Glutamyl-tRNA synthetase (EC 6.1.1.17, 6.1.1.24), encoded by k141_168_102 or k141_62_17. KEGG R05578; MetaNetX MNXR100295.

Genes: k141_168_28, k141_181_8, k141_106_32, k141_131_253, k141_131_255, k141_131_78, k141_84_6, k141_132_12, k141_141_57, k141_131_48, k141_132_30, k141_132_14, k141_168_24, k141_168_58, k141_126_13, k141_151_18, k141_131_383, k141_57_34, k141_131_319, k141_57_72, k141_89_8, k141_25_27, k141_168_131, k141_30_30, k141_131_385, k141_125_28, k141_125_57, k141_131_12, k141_131_17, k141_131_45, k141_61_19, k141_131_51, k141_168_102, k141_62_17, k141_30_32, k141_84_8, k141_131_178, k141_167_5, k141_131_365, k141_30_28, k141_131_39, k141_169_19, k141_131_369, k141_131_387, k141_12_27, k141_131_182, k141_141_36, k141_141_21, k141_131_300, k141_57_56, k141_57_36, k141_167_50, k141_106_6, k141_157_21, k141_57_57, k141_132_13, k141_132_15, k141_84_64, k141_150_1, k141_90_29, k141_177_76, k141_131_298, k141_151_61, k141_141_38, k141_131_250, k141_131_417, k141_141_22, k141_151_74, k141_47_11, k141_131_339, k141_84_7